# Phosphotransferase system (PTS) - Allobosea sp. F3-2
KEGG pathway bof02060
Organism: Allobosea sp. F3-2 (Prokaryotes > Bacteria > Alphaproteobacteria > Allobosea)
Derived from the reference map by orthology, which does not show that the pathway is active here.
Class: Environmental Information Processing > Membrane transport

## Interactions and regulation (reference wiring, genes placed by orthology)
* Key: -> activation, -| inhibition, => induced expression, =| repressed expression, --- binding, -+- dissociation, ..> indirect effect, -/- lost interaction, ... state change.
* ptsP -> FQV39_09130 [ptsH]/FQV39_15855 [ptsH] (phosphorylation)
* FQV39_09130 [ptsH]/FQV39_15855 [ptsH] -> FQV39_15860 [manXa] (phosphorylation)
* FQV39_15860 [manXa] is linked to D-Mannose 6-phosphate (relation type not given)
* D-Mannose is linked to FQV39_15860 [manXa] (relation type not given)
* Nitrogen is linked to ptsN/FQV39_23625 [ptsN] (relation type not given)

## Genes
* ptsP (FQV39_09125): phosphoenolpyruvate--protein phosphotransferase [K08483; EC 2.7.3.9]
* FQV39_09130: HPr family phosphocarrier protein [K02784]
* FQV39_15855: HPr family phosphocarrier protein [K02784]
* FQV39_15860: PTS sugar transporter subunit IIA [K02793; EC 2.7.1.191]
* ptsP (FQV39_13060): phosphoenolpyruvate--protein phosphotransferase [K08484; EC 2.7.3.9]
* FQV39_23625: PTS sugar transporter subunit IIA [K02806; EC 2.7.1.-]
* ptsN (FQV39_14000): PTS IIA-like nitrogen regulatory protein PtsN [K02806; EC 2.7.1.-]
